KBase model GCF_000213825.1, a genome-scale metabolic model of Streptococcus parauberis KCTC 11537: subsystems with one or two reactions
The model file names no subsystems; reactions are grouped by the subsystem or pathway that their identifiers have in BiGG, VMH, KEGG or MetaCyc, so a group may be only a fragment of its pathway.

- S-Ribosylhomocysteine => Homocysteine + 4-5-dihydroxy-2-3-pentanedione in the cytosol. S-ribosylhomocysteine lyase (EC 4.4.1.21), encoded by STP_RS06880.
Subsystem: S-adenosyl-L-methionine cycle I

- H2O + PPi => 2 Phosphate + H+ in the cytosol. diphosphate phosphohydrolase (EC 3.6.1.1), encoded by STP_RS07705.
Subsystem: (aminomethyl)phosphonate degradation

- H2S2O3 + O-Acetyl-L-serine + trdrd => Acetate + H+ + Sulfite + L-Cysteine + trdox in the cytosol. O3-acetyl-L-serine:thiosulfate 2-amino-2-carboxyethyltransferase (reducing, L-cysteine-forming) (EC 2.5.1.47, 2.5.1.49), encoded by STP_RS06805.
Subsystem: Cysteine Metabolism

- ATP + Acetate <=> ADP + Acetylphosphate in the cytosol. ATP:acetate phosphotransferase (EC 2.7.2.1, 2.7.2.15), encoded by STP_RS09275.
- Phosphate + Acetyl-CoA <=> CoA + Acetylphosphate in the cytosol. acetyl-CoA:phosphate acetyltransferase (EC 2.3.1.8), encoded by STP_RS03650.
Subsystem: Taurine and hypotaurine metabolism

- H2O [cytosol] => H2O [extracellular space]. H2Ot5, no gene assigned.
Subsystem: Transport, Vacuolar

- S-Dihydroorotate + Menaquinone 8 => Orotate + Menaquinol 8 in the cytosol. dihydroorotic acid (menaquinone-8) (EC 1.3.3.1), encoded by STP_RS06005.
Subsystem: Purine and Pyrimidine Biosynthesis

- Succinyl-CoA + Naphthyl-2-methyl-succinic acid <=> Succinate + Naphthyl-2-methyl-succinyl-CoA in the cytosol. rxn04713 (EC 2.8.3.-), encoded by STP_RS10780.
Subsystem: Naphthalene degradation

- Nicotinamide ribonucleotide [extracellular space] <=> Nicotinamide ribonucleotide [cytosol]. NMN permease, encoded by STP_RS05540.
- K+ [extracellular space] <=> K+ [cytosol]. Potassium uptake (EC 1.A.1.-.-), encoded by STP_RS08340.
Subsystem: Transport, Outer Membrane Porin

- Glycerol [cytosol] <=> Glycerol [extracellular space]. glycerol transport in/out via diffusion reversible, encoded by STP_RS02035.
Subsystem: glycerol degradation I

- Glycerol-3-phosphate + strcoa => CoA + 1-octadecanoyl-sn-glycerol 3-phosphate in the cytosol. acyl-CoA:sn-glycerol-3-phosphate 1-O-acyltransferase (EC 2.3.1.15), encoded by STP_RS04850 and STP_RS00215.
Subsystem: superpathway of phospholipid biosynthesis I (bacteria)

- Sedoheptulose 1,7-bisphosphate <=> Glycerone-phosphate + D-Erythrose4-phosphate in the cytosol. Sedoheptulose 1,7-bisphosphate D-glyceraldehyde-3-phosphate-lyase (EC 4.1.2.-, 4.1.2.13), encoded by STP_RS08285.
- D-fructose-6-phosphate + Glyceraldehyde3-phosphate <=> D-Xylulose5-phosphate + D-Erythrose4-phosphate in the cytosol. D-Fructose 6-phosphate:D-glyceraldehyde-3-phosphate glycolaldehyde transferase (EC 2.2.1.1), encoded by STP_RS01590 or STP_RS10470.
Subsystem: Carbon fixation in photosynthetic organisms

- ATP + NH3 + Undecaprenyl-diphospho-N-acetylmuramoyl-(N-acetylglucosamine)-L-alanyl-D-glutamyl-L-lysyl-D-alanyl-D-alanine => ADP + Phosphate + H+ + Undecaprenyl-diphospho-N-acetylmuramoyl-(N-acetylglucosamine)-L-alanyl-D-glutaminyl-L-lysyl-D-alanyl-D-alanine in the cytosol. Undecaprenyl-diphospho-N-acetylmuramoyl-(N-acetylglucosamine)- (EC 6.3.1.2), encoded by STP_RS09830.
Subsystem: Peptidoglycan Metabolism

- H2O + Acetyl-CoA + Acetoacetyl-CoA => CoA + H+ + HMG-CoA in the cytosol. acetyl-CoA:acetoacetyl-CoA C-acetyltransferase (thioester-hydrolysing, carboxymethyl-forming) (EC 2.3.3.10, 4.1.3.5), encoded by STP_RS03340.
Subsystem: Synthesis and degradation of ketone bodies

- ATP + Lipoate <=> PPi + Lipoyl-AMP in the cytosol. ATP:lipoate adenylyltransferase (EC 2.7.7.63), encoded by STP_RS04140 and STP_RS05235.
Subsystem: Lipoic acid metabolism

- 2 H+ + 2 O2- => O2 + H2O2 in the cytosol. Superoxide:superoxide oxidoreductase (EC 1.15.1.1), encoded by STP_RS05900.
Subsystem: superoxide radicals degradation

- 2-Oxo-6-aminocaproate => H2O + H+ + delta1-Piperideine-2-carboxylate in the cytosol. 6-Amino-2-oxohexanoate cyclation, no gene assigned.
Subsystem: Lysine degradation

- H+ + H2CO3 <=> H2O + CO2 in the cytosol. carbonate hydro-lyase (carbon-dioxide-forming) (EC 4.2.1.1), encoded by STP_RS10085.
Subsystem: Nitrogen metabolism

- Fumarate + Menaquinol 8 <=> Succinate + Menaquinone 8 in the cytosol. fumarate reductase (EC 1.3.99.1), encoded by STP_RS06575 and STP_RS03980.
- Fumarate + 2-Demethylmenaquinol 8 <=> Succinate + 2-Demethylmenaquinone 8 in the cytosol. fumarate reductase (EC 1.3.99.1), encoded by STP_RS06575 and STP_RS03980.
Subsystem: Citric Acid Cycle

- Isopentenyldiphosphate + Farnesyldiphosphate => PPi + H+ + trans,trans,cis-Geranylgeranyl diphosphate in the cytosol. Farnesyl diphosphate:Isopentenyl diphosphate farnesyl cistransferase (EC 2.5.1.-), encoded by STP_RS08650.
Subsystem: rubber biosynthesis

- Phosphoenolpyruvate + Glycerone <=> Pyruvate + Glycerone-phosphate in the cytosol. Phosphoenolpyruvate:glycerone phosphotransferase (EC 2.7.1.121), encoded by STP_RS02030 or STP_RS02030 or STP_RS02025.
Subsystem: glycerol degradation V

- ADP [cytosol] + Phosphate [cytosol] + 4 H+ [extracellular space] <=> H2O [cytosol] + ATP [cytosol] + 3 H+ [cytosol]. F(1)-ATPase (EC 3.6.3.14, 7.1.2.2), encoded by STP_RS02815 and STP_RS02820 and STP_RS02805 and STP_RS02810 and STP_RS02825.
Subsystem: ATP biosynthesis

- H2O + Salicin-6P => D-glucose-6-phosphate + Saligenin in the cytosol. 6-phospho-beta-glucosidase, encoded by STP_RS03550 and STP_RS03565 and STP_RS03960 and STP_RS00715 and STP_RS03840 and STP_RS01935 and STP_RS03695 and STP_RS03585.
Subsystem: Carbohydrates and related molecules

- L-Alanine <=> D-Alanine in the cytosol. alanine racemase (EC 5.1.1.1), encoded by STP_RS01085.
- ATP + 2 D-Alanine => ADP + Phosphate + H+ + Ala-Ala in the cytosol. D-AlanineD-Alanine ligase (ADP-forming) (EC 6.3.2.4), no gene assigned.
Subsystem: D-Alanine metabolism

- D-Lactate + Ubiquinone-8 => Pyruvate + Ubiquinol-8 in the cytosol. D-lactate dehydrogenase (EC 1.1.-.-, 1.1.2.4, 1.1.5.-), encoded by STP_RS04095.
Subsystem: superpathway of methylglyoxal degradation

- NADH + H+ + Ubiquinone-8 => NAD + Ubiquinol-8 in the cytosol. dihydronicotinamide adenine dinucleotide-coenzyme Q reductase (EC 1.6.5.2, 1.6.5.3, 1.6.5.9), encoded by STP_RS09635.
- Succinate + Ubiquinone-8 <=> Fumarate + Ubiquinol-8 in the cytosol. fumarate reductase complex (i.e. FRD, involved in anaerobic respiration, repressed in aerobic respiration) (EC 1.3.5.1, 1.3.99.1), encoded by STP_RS03980 and STP_RS06575.
Subsystem: aerobic respiration I (cytochrome c)

- 4-Hydroxy-2-oxoglutarate <=> Pyruvate + Glyoxalate in the cytosol. 4-hydroxy-2-oxoglutarate glyoxylate-lyase (pyruvate-forming) (EC 4.1.3.16, 4.1.3.42), encoded by STP_RS06425 and STP_RS00690.
- H2O + 2-Phosphoglycolate => Phosphate + Glycolate in the cytosol. 2-Phosphoglycolate phosphohydrolase (EC 3.1.3.18), encoded by STP_RS10925.
Subsystem: Glyoxylate and dicarboxylate metabolism

- NAD + CoA + ACTN <=> NADH + Acetyl-CoA + H+ + Acetaldehyde in the cytosol. acetyl-CoA:acetoin O-acetyltransferase (EC 2.3.1.190), encoded by STP_RS05250 and STP_RS05245 and STP_RS05255.
Subsystem: acetoin degradation

- UDP-N-acetylglucosamine + Undecaprenylphosphate <=> UMP + Undecaprenyl diphospho N-acetyl-glucosamine in the cytosol. UDP-N-acetyl-D-glucosamine:undecaprenyl-phosphate N-acetyl-D-glucosamine phosphotransferase (EC 2.7.8.33), encoded by STP_RS08230.
Subsystem: enterobacterial common antigen biosynthesis

- ATP + Glycerol <=> ADP + H+ + Glycerol-3-phosphate in the cytosol. ATP:glycerol 3-phosphotransferase (EC 2.7.1.30), encoded by STP_RS01560.
- NAD + Glycerol <=> NADH + H+ + D-Glyceraldehyde in the cytosol. Glycerol:NAD+ oxidoreductase (EC 1.1.1.-, 1.1.1.1, 1.1.1.21), encoded by STP_RS05125 and STP_RS09645.
Subsystem: Glycerolipid metabolism

- ATP + CoA + ocdca => PPi + AMP + H+ + strcoa in the cytosol. acyl-coenzyme A ligase (EC 6.2.1.3), encoded by STP_RS05625.
- ATP + CoA + Myristic acid => PPi + AMP + H+ + Myristoyl-CoA in the cytosol. acyl-coenzyme A ligase (EC 6.2.1.3), encoded by STP_RS05625.
Subsystem: long-chain fatty acid activation

- Fumarate + FADH2 => FAD + Succinate + H+ in the cytosol. Succinate:(acceptor) oxidoreductase (EC 1.3.99.1), encoded by STP_RS03980 and STP_RS06575.
Subsystem: Carbon fixation pathways in prokaryotes

- H+ [extracellular space] + K+ [cytosol] <=> H+ [cytosol] + K+ [extracellular space]. potassium transport out via proton antiport (EC 2.A.37.-.-), encoded by STP_RS08035 or STP_RS08040.
Subsystem: Channel-type facilitator

- AMP + Triphosphate <=> ADP + PPi in the cytosol. adenylate kinase (Inorganic triphosphate), encoded by STP_RS00455.
Subsystem: Nucleotide Metabolism

- H2O + 4-Nitrophenyl phosphate => Phosphate + PNP in the cytosol. 4-Nitrophenyl phosphate phosphohydrolase (EC 3.1.3.1, 3.1.3.2, 3.1.3.41), encoded by STP_RS09070.
Subsystem: Aminobenzoate degradation

- S-Dihydroorotate + Ubiquinone-8 => Orotate + Ubiquinol-8 in the cytosol. (S)-dihydroorotate:quinone oxidoreductase (EC 1.3.3.1, 1.3.5.2), encoded by STP_RS06005.
Subsystem: superpathway of histidine, purine, and pyrimidine biosynthesis

- Phosphoenolpyruvate [cytosol] + CELB [extracellular space] <=> Pyruvate [cytosol] + cellobiose 6-phoshate [cytosol]. cellobiose transport via PEP:Pyr PTS, encoded by (STP_RS01965 and STP_RS01955 and STP_RS01060 and STP_RS03845) or (STP_RS03850 and STP_RS01945).
Subsystem: Transport, periplasmatic

- ATP + CoA + octadecenoate => PPi + AMP + Octadecenoyl-CoA in the cytosol. fatty-acid--CoA ligase (octadecenoate), encoded by STP_RS05625.
Subsystem: Fatty acid activation

- UDP-N-acetyl-D-mannosamine + Undecaprenyl diphospho N-acetyl-glucosamine => UDP + N-Acetyl-beta-D-mannosaminyl-1,4-N-acetyl-D- glucosaminyldiphosphoundecaprenol in the cytosol. UDP-N-acetyl-D-mannosamine:N-acetyl-beta-D-glucosaminyldiphosphoundecaprenol beta-1,4-N-acetylmannosaminyltransferase (EC 2.4.1.187), no gene assigned.
Subsystem: poly(ribitol phosphate) wall teichoic acid biosynthesis I (B. subtilis)

- L-Alanine + 3-Oxopropanoate => Pyruvate + beta-Alanine in the cytosol. L-Alanine:3-oxopropanoate aminotransferase (EC 2.6.1.18), no gene assigned.
- ATP + beta-Alanine + Pantoate => PPi + AMP + 2 H+ + PAN in the cytosol. (R)-Pantoate:beta-alanine ligase (AMP-forming) (EC 6.3.2.1), no gene assigned.
Subsystem: beta-Alanine metabolism

- NADPH + H+ + 2-Aceto-2-hydroxybutanoate => NADP + 2,3-Dihydroxy-3-methylvalerate in the cytosol. ketol-acid reductoisomerase (2-Acetolactate) (EC 1.1.1.86), no gene assigned.
Subsystem: superpathway of branched chain amino acid biosynthesis

- NH3 + H+ + 2-Oxobutyrate + H2S => H2O + Homocysteine in the cytosol. L-homocysteine hydrogen-sulfide-lyase (deaminating; 2-oxobutanoate-forming) (EC 4.4.1.2), no gene assigned.
Subsystem: Sulfur metabolism

- CoA + Succinate + ITP => Phosphate + Succinyl-CoA + IDP in the cytosol. Succinate:CoA ligase (IDP-forming) (EC 6.2.1.4), no gene assigned.
Subsystem: Citrate cycle (TCA cycle)

- CO2 + Acetaldehyde => H+ + 3-Oxopropanoate in the cytosol. rxn04782 (EC 4.1.1.-), no gene assigned.
Subsystem: Chloroalkane and chloroalkene degradation

- Isopentenyldiphosphate + all-trans-Hexaprenyl diphosphate => PPi + H+ + all-trans-Heptaprenyl diphosphate in the cytosol. trans-hexaprenyltranstransferase (EC 2.5.1.-, 2.5.1.30), no gene assigned.
Subsystem: Teichoic acid biosynthesis

- Ca2+ [extracellular space] + H+ [cytosol] => Ca2+ [cytosol] + H+ [extracellular space]. calcium transport in/out via proton antiporter (EC 2.A.19.-.-), no gene assigned.
Subsystem: Transport, extracellular

- 8 H2O + 16 NADP + 7 CO2 + 7 ACP + Octadecanoyl-ACP => 16 NADPH + 15 H+ + Acetoacetyl-ACP + 7 Malonyl-acyl-carrierprotein- in the cytosol. Fatty acid biosynthesis (n-C18:0), no gene assigned.
Subsystem: Fatty acid synthesis

- 2,3-Dihydroxy-3-methylvalerate => H2O + 3MOP in the cytosol. (R)-2,3-Dihydroxy-3-methylpentanoate hydro-lyase (EC 4.2.1.9), no gene assigned.
- H2O + Acetyl-CoA + 3-Methyl-2-oxobutanoate => CoA + H+ + 2-Isopropylmalate in the cytosol. acetyl-CoA:3-methyl-2-oxobutanoate C-acetyltransferase (thioester-hydrolysing, carboxymethyl-forming) (EC 2.3.3.13, 4.1.3.12), no gene assigned.
Subsystem: Valine, leucine and isoleucine biosynthesis

- 2 H2O + NADP + Octadecenoyl-CoA => NADPH + O2 + 2 H+ + strcoa in the cytosol. stearoyl-CoA desaturase (n-C18:0CoA -> n-C18:1CoA), no gene assigned.
Subsystem: Fatty Acid Metabolism

- Pyruvate + L-Aspartate4-semialdehyde => 2 H2O + H+ + Dihydrodipicolinate in the cytosol. L-Aspartate-4-semialdehyde hydro-lyase (adding pyruvate and cyclizing) (EC 4.2.1.52), no gene assigned.
Subsystem: L-lysine biosynthesis I

- H2O + NADP + Formaldehyde + XAN => NADPH + O2 + H+ + 3-Methylxanthine in the cytosol. rxn07758 (EC 1.13.12.-), no gene assigned.
- H2O + NADP + Formaldehyde + 3-Methylxanthine => NADPH + O2 + H+ + Theophylline in the cytosol. rxn07764 (EC 1.13.12.-), no gene assigned.
Subsystem: Caffeine metabolism

- H2O + NADP + p-Hydroxybenzaldehyde => NADPH + 2 H+ + 4-Hydroxybenzoate in the cytosol. 4-Hydroxybenzaldehyde:NADP+ oxidoreductase (EC 1.2.1.7), no gene assigned.
Subsystem: Toluene degradation